One subsystem of 895 (emmaatlls/git_repository_emma), a genome-scale metabolic model of an organism or community that the file does not name: 16 reactions and 22 genes.
The model file names no subsystems; reactions are grouped by the subsystem or pathway that their identifiers have in BiGG, VMH, KEGG or MetaCyc, so a group may be only a fragment of its pathway.

1. Aspartate kinase, EC 2.7.2.4
   L-Aspartate + ATP <=> 4-Phospho-L-aspartate + ADP  (cytosol)
   Genes: OKGECE_00518

2. Aspartate-semialdehyde dehydrogenase, EC 1.2.1.11
   L-Aspartate 4-semialdehyde + NADP+ + Phosphate <=> 4-Phospho-L-aspartate + H+ + NADPH  (cytosol)
   Genes: OKGECE_01440

3. L-allo-threonine dehydrogenase, EC 1.1.1.381
   L-Allo-threonine + NADP+ <=> L-2-Amino-3-oxobutanoate + H+ + NADPH  (cytosol)
   Genes: OKGECE_02487 or OKGECE_03676

4. Homoserine dehydrogenase (NADPH), EC 1.1.1.3
   L-Homoserine + NADP+ <=> L-Aspartate 4-semialdehyde + H+ + NADPH  (cytosol)
   Genes: OKGECE_02283

5. Dihydrodipicolinate synthase
   L-Aspartate 4-semialdehyde + Pyruvate => 2,3-Dihydrodipicolinate + 2 H2O + H+  (cytosol)
   Genes: OKGECE_00556 or OKGECE_01204 or OKGECE_02370

6. Dihydrodipicolinate reductase (NADPH), EC 1.3.1.26
   2,3-Dihydrodipicolinate + H+ + NADPH => NADP+ + 2,3,4,5-Tetrahydrodipicolinate  (cytosol)
   Genes: OKGECE_02826

7. Tetrahydrodipicolinate succinylase, EC 2.3.1.117
   H2O + Succinyl-CoA + 2,3,4,5-Tetrahydrodipicolinate => CoA + N-Succinyl-2-L-amino-6-oxoheptanedioate  (cytosol)
   Genes: OKGECE_03643

8. Succinyldiaminopimelate transaminase, EC 2.6.1.17
   2-Oxoglutarate + N-Succinyl-LL-2,6-diaminoheptanedioate <=> L-Glutamate + N-Succinyl-2-L-amino-6-oxoheptanedioate  (cytosol)
   Genes: OKGECE_01981

9. Homoserine kinase, EC 2.7.1.39
   ATP + L-Homoserine => ADP + H+ + O-Phospho-L-homoserine  (cytosol)
   Genes: OKGECE_01937

10. Threonine synthase, EC 4.2.3.1
   H2O + O-Phospho-L-homoserine => Phosphate + L-Threonine  (cytosol)
   Genes: OKGECE_00502 or OKGECE_00734

11. Threonine aldolase, EC 4.1.2.48, 4.1.2.5
   L-Threonine => Acetaldehyde + Glycine  (cytosol)
   Genes: OKGECE_00646 or OKGECE_03406

12. Succinyl-diaminopimelate desuccinylase, EC 3.5.1.18
   H2O + N-Succinyl-LL-2,6-diaminoheptanedioate => LL-2,6-Diaminoheptanedioate + Succinate  (cytosol)
   Genes: OKGECE_01128 or OKGECE_01707

13. Diaminopimelate epimerase, EC 5.1.1.7
   LL-2,6-Diaminoheptanedioate <=> Meso-2,6-Diaminoheptanedioate  (cytosol)
   Genes: OKGECE_03239

14. Diaminopimelate decarboxylase, EC 4.1.1.20
   Meso-2,6-Diaminoheptanedioate + H+ => CO2 + L-Lysine  (cytosol)
   Genes: OKGECE_01581 or OKGECE_03410

15. Lysine decarboxylase, EC 4.1.1.18
   H+ + L-Lysine => 1,5-Diaminopentane + CO2  (cytosol)
   Genes: OKGECE_03692

16. L-allo-Threonine Aldolase
   L-Allo-threonine => Acetaldehyde + Glycine  (cytosol)
   Genes: OKGECE_00646 or OKGECE_03406

Subsystem: Threonine and Lysine Metabolism